One subsystem of 2702.528 (emmamglass/bacterialvaginosis_interactions), a genome-scale metabolic model of Gardnerella vaginalis: 70 reactions.
The model file names no subsystems; reactions are grouped by the subsystem or pathway that their identifiers have in BiGG, VMH, KEGG or MetaCyc, so a group may be only a fragment of its pathway.

1. Dipeptide transport (met-ala)
   L-met-L-ala [extracellular] ⇌ L-met-L-ala [cytosol]

2. LalaDgluMdapDala (pentapeptide) transport via diffusion (extracellular to periplasm)
   L-alanine-D-glutamate-meso-2,6-diaminoheptanedioate-D-alanine [extracellular] ⇌ L-alanine-D-glutamate-meso-2,6-diaminoheptanedioate-D-alanine [cytosol]

3. Trithionate Reductase
   Trithionate [extracellular] + Ubiquinol-8 [extracellular] ⇌ Sulfite [cytosol] + H2S2O3 [cytosol] + Ubiquinone-8 [cytosol]

4. Acyl-[acyl-carrier-protein] transporter, mitochondrial
   Acetyl-ACP [extracellular] ⇌ Acetyl-ACP [cytosol]

5. Mitochondrial thiamine pyrophosphate carrier 1
   TPP [extracellular] ⇌ TPP [cytosol]

6. UDP-N-acetyl-D-glucosamine transport via diffusion (extracellular to periplasm)
   UDP-N-acetylglucosamine [extracellular] ⇌ UDP-N-acetylglucosamine [cytosol]

7. ATP phosphohydrolase (polar-amino-acid-importing)
   LL-2,6-Diaminopimelate [extracellular] + H2O [cytosol] + ATP [cytosol] → ADP [cytosol] + Phosphate [cytosol] + H+ [cytosol] + LL-2,6-Diaminopimelate [cytosol]

8. calcium / sodium antiporter (1:1)
   Ca2+ [extracellular] + Na+ [extracellular] ⇌ Ca2+ [cytosol] + Na+ [cytosol]

9. dAMP transport via diffusion (extracellular to periplasm)
   dAMP [extracellular] ⇌ dAMP [cytosol]

10. manganese transport in via permease (no H+)
   Mn2+ [extracellular] ⇌ Mn2+ [cytosol]

11. fatty acid peroxisomal transport via ABC system
   Tetradecenoyl-CoA [extracellular] + H2O [extracellular] + ATP [cytosol] ⇌ Tetradecenoyl-CoA [cytosol] + ADP [cytosol] + Phosphate [cytosol] + H+ [cytosol]

12. sphinganine 1-phosphate endoplasmic reticular transport
   Sphinganine 1-phosphate [extracellular] ⇌ Sphinganine 1-phosphate [cytosol]

13. magnesium transport in/out via permease (no H+), EC 1.A.35.-.-
   Mg [extracellular] ⇌ Mg [cytosol]

14. all-trans-Octaprenyl diphosphate
   Farnesylfarnesylgeraniol [extracellular] ⇌ Farnesylfarnesylgeraniol [cytosol]

15. L-cystine transport
   (2R)-2-azaniumyl-4-{[(2R)-2-azaniumyl-2-carboxylatoethyl]sulfanyl}butanoate [extracellular] ⇌ (2R)-2-azaniumyl-4-{[(2R)-2-azaniumyl-2-carboxylatoethyl]sulfanyl}butanoate [cytosol]

16. L-Prolinylglycine transport via diffusion (extracellular to periplasm)
   L-Prolinylglycine [extracellular] ⇌ L-Prolinylglycine [cytosol]

17. Dipeptide transport (ala-gln)
   L-ala-L-gln [extracellular] ⇌ L-ala-L-gln [cytosol]

18. Nitrate reductase (Ubiquinol-8), EC 1.7.99.4
   H+ [extracellular] + Nitrate [extracellular] + Ubiquinol-8 [extracellular] ⇌ H2O [cytosol] + Nitrite [cytosol] + Ubiquinone-8 [cytosol]

19. Nitrite Transport In Via Proton Symport, Reversible
   Nitrite [extracellular] + H+ [extracellular] ⇌ H+ [cytosol] + Nitrite [cytosol]

20. Dipeptide transport (ala-leu)
   L-ala-L-leu [extracellular] ⇌ L-ala-L-leu [cytosol]

21. rxn46442_c, EC 7.2.4.d
   Malonate [extracellular] + H+ [extracellular] + Na+ [extracellular] ⇌ CO2 [cytosol] + Acetate [cytosol] + Na+ [cytosol]

22. squalene endoplamic reticular transport
   Supraene [extracellular] ⇌ Supraene [cytosol]

23. L-cystine transport via ABC system, EC 3.A.1.3.-
   L-Cystine [extracellular] + H2O [extracellular] + ATP [cytosol] → ADP [cytosol] + Phosphate [cytosol] + H+ [cytosol] + L-Cystine [cytosol]

24. Acyl-[acyl-carrier-protein] transporter, mitochondrial
   hexadecanoyl-acp [extracellular] ⇌ hexadecanoyl-acp [cytosol]

25. catechol transport via diffusion (extracellular to periplasm)
   Catechol [extracellular] ⇌ Catechol [cytosol]

26. Nitrite Reductase, EC 1.7.2.2
   Nitrite [extracellular] + 3 methymenaquinol 7 [extracellular] + H+ [extracellular] ⇌ 3 methylmenaquinone 7 [cytosol] + 2 H2O [cytosol] + NH3 [cytosol]

27. Co(III) Reductase: S. oneidensis
   methymenaquinol 7 [extracellular] + 2 Co3+ [extracellular] ⇌ 2 H+ [cytosol] + 2 Co2+ [cytosol] + methylmenaquinone 7 [cytosol]

28. cobalt (Co+2) transport out via proton antiport (periplasm)
   H+ [extracellular] + Co2+ [extracellular] ⇌ H+ [cytosol] + Co2+ [cytosol]

29. Fe (III) Reductase (methylmenaquinone 7: 2H per 2 e-)
   2 fe3 [extracellular] + methymenaquinol 7 [extracellular] ⇌ 2 H+ [cytosol] + 2 Fe2+ [cytosol] + methylmenaquinone 7 [cytosol]

30. Trans-Rxnavi-26524.Ce.Brachyexp.Cpd-8065_Cpd-8065
   Verbascose [extracellular] + H+ [extracellular] ⇌ H+ [cytosol] + Verbascose [cytosol]

31. hydroxymethyldihydropterin transport
   6-hydroxymethyl dihydropterin [extracellular] ⇌ 6-hydroxymethyl dihydropterin [cytosol]

32. fatty acid peroxisomal transport
   tetracosanoate [extracellular] ⇌ tetracosanoate [cytosol]

33. nitrite Reductase (Ubiquinole-8, periplasm)
   H+ [extracellular] + Nitrite [extracellular] + 3 Ubiquinol-8 [extracellular] → 2 H2O [cytosol] + NH3 [cytosol] + 3 Ubiquinone-8 [cytosol]

34. Trans-Rxnbwi-115486.Ce.Maizeexp.D-Ala-D-Ala_D-Ala-D-Ala
   Ala-Ala [extracellular] ⇌ Ala-Ala [cytosol]

35. sulfoaceate transport via diffusion (extracellular to periplasm)
   Sulfoacetate [extracellular] ⇌ Sulfoacetate [cytosol]

36. Dihydropteroate mitochondrial transport via diffusion
   Dihydropteroate [extracellular] ⇌ Dihydropteroate [cytosol]

37. citrate/malate antiport into peroxisome
   L-Malate [extracellular] + Citrate [extracellular] ⇌ L-Malate [cytosol] + Citrate [cytosol]

38. Dicarboxylate/tricarboxylate carrier (mal:icit)
   L-Malate [extracellular] + Isocitrate [extracellular] ⇌ L-Malate [cytosol] + Isocitrate [cytosol]

39. Tetradecenoate transport via facilitated irreversible diffusion (extracellular to periplasm)
   tetradecenoate [extracellular] ⇌ tetradecenoate [cytosol]

40. Chloride/Proton Antiport
   2 Cl- [extracellular] + H+ [extracellular] ⇌ H+ [cytosol] + 2 Cl- [cytosol]

41. 3-methyl-2-oxobutanoate transport, diffusion, mitochondrial
   3-Methyl-2-oxobutanoate [extracellular] ⇌ 3-Methyl-2-oxobutanoate [cytosol]

42. Transport of dethiobiotin, mitochondrial
   Dethiobiotin [extracellular] ⇌ Dethiobiotin [cytosol]

43. homocystine:proton symport
   H+ [extracellular] + Homocystine [extracellular] ⇌ H+ [cytosol] + Homocystine [cytosol]

44. Oligopeptide-Transporting Atpase, EC 3.6.3.23
   Homocarnosine [extracellular] + H2O [extracellular] + ATP [cytosol] → ADP [cytosol] + Phosphate [cytosol] + H+ [cytosol] + Homocarnosine [cytosol]

45. Light_rxn_1
   2 NADPH [cytosol] + O2 [cytosol] + 14 H+ [cytosol] → 2 H2O [extracellular] + 2 NADP [cytosol] + 12 H+ [extracellular]

46. 3-Methyl-2-oxopentanoate transport, diffusion, mitochondrial
   3MOP [extracellular] ⇌ 3MOP [cytosol]

47. 5-Methyltetrahydrofolate mitochondrial transport via diffusion
   5-Methyltetrahydrofolate [extracellular] ⇌ 5-Methyltetrahydrofolate [cytosol]

48. prephenate transport
   Prephenate [extracellular] ⇌ Prephenate [cytosol]

49. transport of 4-coumarate [extraorganism-cytosol](secondary symport)
   4-Coumarate [extracellular] + H+ [extracellular] ⇌ H+ [cytosol] + 4-Coumarate [cytosol]

50. Intracellular_FADH2_transport
   FADH2 [extracellular] ⇌ FADH2 [cytosol]

51. Malonate transport via proton symport
   2 H+ [extracellular] + Malonate [extracellular] ⇌ 2 H+ [cytosol] + Malonate [cytosol]

52. ATP phosphohydrolase (polar-amino-acid-importing), EC 3.6.3.21
   H2O [extracellular] + ATP [cytosol] + L-Tyrosine [extracellular] → ADP [cytosol] + Phosphate [cytosol] + H+ [cytosol] + L-Tyrosine [cytosol]

53. sodium independent glutamine/arginine exchange
   L-Arginine [extracellular] + L-Glutamine [extracellular] ⇌ L-Arginine [cytosol] + L-Glutamine [cytosol]

54. Trans-Rxnbwi-115637.Ce.Maizeexp.Val_Val
   H+ [extracellular] + L-Valine [extracellular] ⇌ H+ [cytosol] + L-Valine [cytosol]

55. Aspartate:Na+ symporter
   L-Aspartate [extracellular] + Na+ [extracellular] ⇌ L-Aspartate [cytosol] + Na+ [cytosol]

56. Trans-Rxnbwi-115637.Ce.Maizeexp.Asn_Asn
   H+ [extracellular] + L-Asparagine [extracellular] ⇌ H+ [cytosol] + L-Asparagine [cytosol]

57. Cotransport of L-glycine and H+
   2 Glycine [extracellular] + 2 H+ [extracellular] ⇌ 2 Glycine [cytosol] + 2 H+ [cytosol]

58. Cotransport of L-serine and H+
   2 L-Serine [extracellular] + 2 H+ [extracellular] ⇌ 2 L-Serine [cytosol] + 2 H+ [cytosol]

59. Cotransport of L-cysteine and H+
   2 H+ [extracellular] + 2 L-Cysteine [extracellular] ⇌ 2 H+ [cytosol] + 2 L-Cysteine [cytosol]

60. Cotransport of L-alanine and H+
   2 L-Alanine [extracellular] + 2 H+ [extracellular] ⇌ 2 L-Alanine [cytosol] + 2 H+ [cytosol]

61. Trans-Rxnbwi-115637.Ce.Maizeexp.Trp_Trp, EC 2.A.3.1.-
   L-Tryptophan [extracellular] + H+ [extracellular] ⇌ L-Tryptophan [cytosol] + H+ [cytosol]

62. Cotransport of L-methionine and H+
   2 L-Methionine [extracellular] + 2 H+ [extracellular] ⇌ 2 L-Methionine [cytosol] + 2 H+ [cytosol]

63. Cotransport of L-histidine and H+
   2 H+ [extracellular] + 2 L-Histidine [extracellular] ⇌ 2 H+ [cytosol] + 2 L-Histidine [cytosol]

64. -
   L-Glutamate [extracellular] + L-Proline [extracellular] ⇌ L-Glutamate [cytosol] + L-Proline [cytosol]

65. Trans-Rxnbwi-115637.Ce.Maizeexp.Ile_Ile
   H+ [extracellular] + L-Isoleucine [extracellular] ⇌ H+ [cytosol] + L-Isoleucine [cytosol]

66. L-Lysine Transport Out Via Proton Antiport Reversible
   L-Lysine [extracellular] + H+ [extracellular] ⇌ L-Lysine [cytosol] + H+ [cytosol]

67. L-threonine transport via diffusion (extracellular to periplasm)
   L-Threonine [extracellular] ⇌ L-Threonine [cytosol]

68. D-Glucose Transport Via Pep:Pyr Pts
   D-Glucose [extracellular] + Phosphoenolpyruvate [cytosol] → Pyruvate [cytosol] + D-glucose-6-phosphate [cytosol]

69. Cotransport of L-phenylalanine and H+
   2 L-Phenylalanine [extracellular] + 2 H+ [extracellular] ⇌ 2 L-Phenylalanine [cytosol] + 2 H+ [cytosol]

70. Cotransport of L-leucine and H+
   2 H+ [extracellular] + 2 L-Leucine [extracellular] ⇌ 2 H+ [cytosol] + 2 L-Leucine [cytosol]

Subsystem: Transport